One subsystem of iCTH669 (maranasgroup/ctRBA), a genome-scale metabolic model of an organism or community that the file does not name: 4 reactions and 23 genes.
The model file names no subsystems; reactions are grouped by the subsystem or pathway that their identifiers have in BiGG, VMH, KEGG or MetaCyc, so a group may be only a fragment of its pathway.

reaction | equation | compartment | EC | gene rule | PMID
Glutamate dehydrogenase (NADP) | L Glutamate c + H2O_c + NADP_c <-> 2 Oxoglutarate c + H plus c + NADPH_c + NH3_c | cytosol | 1.4.1.3, 1.4.1.4 | GenBank_Glu/Leu/Phe/Val_dehydrogenase_Clo1313_1847 | -
Glutamine synthetase | ATP_c + L Glutamate c + NH3_c -> ADP_c + L Glutamine c + H plus c + Phosphate_c | cytosol | 6.3.1.2 | GenBank_glutamine_synthetase_catalytic_region_Clo1313_1357 or GenBank_glutamine_synthetase,_type_I_Clo1313_2031 or GenBank_glutamine_synthetase_catalytic_region_Clo1313_2038 or GenBank_glutamine_synthetase_catalytic_region_Clo1313_2303 | -
Glutamyl-tRNA(Gln) amidotransferase | ATP_c + L Glutamine c + glutrnagln_c + H2O_c -> ADP_c + Gln tRNAGln c + L Glutamate c + H plus c + Phosphate_c | cytosol | 6.3.5.7 | (GenBank_glutamyl__tRNAGln_amidotransferase,_C_subunit_Clo1313_1181 and GenBank_glutamyl__tRNAGln_amidotransferase,_A_subunit_Clo1313_1182 and GenBank_glutamyl__tRNAGln_amidotransferase,_B_subunit_Clo1313_1183) or (GenBank_glutamyl__tRNAGln_amidotransferase,_B_subunit_Clo1313_2304 and GenBank_glutamyl__tRNAGln_amidotransferase,_A_subunit_Clo1313_2305 and GenBank_glutamyl__tRNAGln_amidotransferase,_C_subunit_Clo1313_2306) | -
Glutaminase | L Glutamine c + H2O_c <-> L Glutamate c + NH3_c | cytosol | 1.4.1.13, 1.4.1.14, 1.4.7.1, 2.6.1.123, 3.5.1.2, 3.5.1.38, 4.3.2.10, 4.3.3.6, 6.3.4.2, 6.3.5.2, 6.3.5.4, 6.3.5.5, 6.3.5.13 | GenBank_imidazole_glycerol_phosphate_synthase,_glutamine_amidotransferase_subunit_Clo1313_0427 or GenBank_imidazoleglycerol_phosphate_synthase,_cyclase_subunit_Clo1313_0429 or GenBank_glutamate_synthase_NADPH,_homotetrameric_Clo1313_1849 or GenBank_CobB/CobQ_domain_protein_glutamine_amidotransferase_Clo1313_1781 or GenBank_CTP_synthase_Clo1313_2597 or GenBank_domain_of_unknown_function_DUF1727_Clo1313_1780 or GenBank_GMP_synthase,_large_subunit_Clo1313_1846 or GenBank_asparagine_synthase_glutamine__hydrolyzing_Clo1313_1681 or GenBank_carbamoyl__phosphate_synthase,_small_subunit_Clo1313_1267 or GenBank_carbamoyl__phosphate_synthase,_large_subunit_Clo1313_1268 or GenBank_carbamoyl__phosphate_synthase,_small_subunit_Clo1313_2559 or GenBank_carbamoyl__phosphate_synthase,_large_subunit_Clo1313_2560 | -

Genes: GenBank_Glu/Leu/Phe/Val_dehydrogenase_Clo1313_1847, GenBank_glutamine_synthetase_catalytic_region_Clo1313_1357, GenBank_glutamine_synthetase,_type_I_Clo1313_2031, GenBank_glutamine_synthetase_catalytic_region_Clo1313_2038, GenBank_glutamine_synthetase_catalytic_region_Clo1313_2303, GenBank_glutamyl__tRNAGln_amidotransferase,_C_subunit_Clo1313_1181, GenBank_glutamyl__tRNAGln_amidotransferase,_A_subunit_Clo1313_1182, GenBank_glutamyl__tRNAGln_amidotransferase,_B_subunit_Clo1313_1183, GenBank_glutamyl__tRNAGln_amidotransferase,_B_subunit_Clo1313_2304, GenBank_glutamyl__tRNAGln_amidotransferase,_A_subunit_Clo1313_2305, GenBank_glutamyl__tRNAGln_amidotransferase,_C_subunit_Clo1313_2306, GenBank_imidazole_glycerol_phosphate_synthase,_glutamine_amidotransferase_subunit_Clo1313_0427, GenBank_imidazoleglycerol_phosphate_synthase,_cyclase_subunit_Clo1313_0429, GenBank_glutamate_synthase_NADPH,_homotetrameric_Clo1313_1849, GenBank_CobB/CobQ_domain_protein_glutamine_amidotransferase_Clo1313_1781, GenBank_CTP_synthase_Clo1313_2597, GenBank_domain_of_unknown_function_DUF1727_Clo1313_1780, GenBank_GMP_synthase,_large_subunit_Clo1313_1846, GenBank_asparagine_synthase_glutamine__hydrolyzing_Clo1313_1681, GenBank_carbamoyl__phosphate_synthase,_small_subunit_Clo1313_1267, GenBank_carbamoyl__phosphate_synthase,_large_subunit_Clo1313_1268, GenBank_carbamoyl__phosphate_synthase,_small_subunit_Clo1313_2559, GenBank_carbamoyl__phosphate_synthase,_large_subunit_Clo1313_2560

Subsystem: Glutamate metabolism